Purine metabolism in Bacillus infantis NRRL B-14911
Subsystem of 1367477.3 (emmamglass/ProbioticsAndWomensHealth), a genome-scale metabolic model of Bacillus infantis NRRL B-14911. It holds 90 reactions and 141 genes.
The model file names no subsystems; reactions are grouped by the subsystem or pathway that their identifiers have in BiGG, VMH, KEGG or MetaCyc, so a group may be only a fragment of its pathway.
The model names genes by KEGG entries, such as bif:N288_11315. These are probably homologs, not this organism's own genes.

reaction | equation | compartment | EC | gene rule | PMID
rxn27688_c: Adenylylsulfate Kinase | ATP + APS <=> ADP + 3-phosphoadenylylsulfate + H+ | cytosol | 2.7.1.25 | bif:N288_11315 or bif:N288_13275 or nmv:NITMOv2_0338 or fer:FNB15_04195 or rpc:RPC_4017 or pmob:HG718_01310 | -
rxn33359_c: Allantoate deiminase | Allantoate + H2O + 2 H+ <=> Ureidoglycine + CO2 + NH3 | cytosol | 3.5.3.9 | bif:N288_05200 | -
rxn03039_c: 1-(5'-Phosphoribosyl)-5-Amino-4-Imidazolecarboxamide:Pyrophosphate Phosphoribosyltransferase | 5-Amino-4-imidazolecarboxyamide + PRPP => AICAR + PPi + H+ | cytosol | 2.4.2.7 | bif:N288_18840 or syf:Synpcc7942_2454 | -
rxn35698_c: 6-N-(1,2-Dicarboxyethyl)Amp Amp-Lyase | SAICAR <=> Fumarate + AICAR | cytosol | 4.3.2.2 | bif:N288_01670 | -
rxn27708_c: 6-N-(1,2-dicarboxyethyl)AMP AMP-lyase | Adenylosuccinate <=> AMP + Fumarate | cytosol | 4.3.2.2 | bif:N288_01670 | -
rxn27692_c: 10-Formyltetrahydrofolate:5'-phosphoribosyl-5-amino-4- | 10-Formyltetrahydrofolate + AICAR <=> FAICAR + Tetrahydrofolate | cytosol | 2.1.2.3 | bif:N288_01710 | -
rxn32750_c: Phosphoribosylglycinamide Formyltransferase | 10-Formyltetrahydrofolate + GAR <=> H+ + Tetrahydrofolate + N-Formyl-GAR | cytosol | 2.1.2.2 | bif:N288_01705 | -
rxn32174_c: Phosphoribosylformylglycinamidine Synthase | N-Formyl-GAR + H2O + ATP + L-Glutamine => 5'-Phosphoribosylformylglycinamidine + ADP + Phosphate + L-Glutamate + H+ | cytosol | 6.3.5.3 | taci:TDSAC_1210 or opr:Ocepr_0685 or hco:LOKO_01542 or tnr:Thena_1233 | -
rxn32851_c: Phosphoribosylformylglycinamidine Cyclo-Ligase | ATP + 5'-Phosphoribosylformylglycinamidine <=> ADP + Phosphate + H+ + AIR | cytosol | 6.3.3.1 | bif:N288_01700 or clt:CM240_2724 | -
rxn05114_c: 5-Amino-1-(5-Phospho-D-Ribosyl)Imidazole:Carbon-Dioxide Ligase (Adp-Forming) | H2CO3 + AIR + ATP => 5-phosphoribosyl-5-carboxyaminoimidazole + ADP + Phosphate + 2 H+ | cytosol | 6.3.4.18 | bif:N288_01665 | -
rxn30710_c: IMP 1,2-hydrolase (decyclizing) | FAICAR => H2O + IMP | cytosol | 2.1.2.3, 3.5.4.10 | bif:N288_01710 | -
rxn27944_c: IMP dehydrogenase | H2O + NAD + IMP <=> XMP + NADH + H+ | cytosol | 1.1.1.205 | stai:STAIW_v1c06840 or mmil:sm9_1399 or net:Neut_2250 or mka:MK1600 or pgq:FK545_07360 or bif:N288_00080 | -
rxn33762_c: Xanthosine 5'-Phosphate Phosphohydrolase | H2O + XMP => Xanthosine + Phosphate | cytosol | 3.1.3.5 | paea:R70723_02090 or bif:N288_23460 or bih:BIP78_1623 or bif:N288_21100 or ppol:X809_07520 or tco:Theco_3574 or bif:N288_23355 or lyg:C1N55_10655 | -
rxn32246_c: RXN0-363 | H2O + Xanthosine <=> D-Ribose + XAN | cytosol | 3.2.2.1, 3.2.2.8 | bif:N288_15890 or bif:N288_16315 | -
rxn33365_c: Xmp:Pyrophosphate Phosphoribosyltransferase | PRPP + XAN => PPi + H+ + XMP | cytosol | 2.4.2.22, 2.4.2.8 | cmed:FE773_03060 or llc:LACR_1265 or bif:N288_00430 or bif:N288_16685 | -
rxn31779_c: Xanthine Dehydrogenase | H2O + NAD + XAN <=> Urate + NADH + H+ | cytosol | 1.1.1.204, 1.17.1.4 | bsu:BSU32510 or dti:Desti_3921 or bce:BC3168 or anm:GFC28_2162 or bsu:BSU32500 | -
rxn16356_c: Urate,Nadh:Oxygen Oxidoreductase (5-Hydroxyisourate Forming) | NADH + O2 + H+ + Urate => 5-Hydroxyisourate + H2O + NAD | cytosol | 1.14.13.113 | bif:N288_06275 | -
rxn32917_c: Hypoxanthine:Nad+ Oxidoreductase | H2O + NAD + HYXN <=> NADH + H+ + XAN | cytosol | 1.17.1.4 | bsu:BSU32510 or dti:Desti_3921 or bce:BC3168 or anm:GFC28_2162 or bsu:BSU32500 | -
rxn33382_c: Xanthosine:Orthophosphate Ribosyltransferase | XAN + Ribose 1-phosphate => Phosphate + Xanthosine | cytosol | 2.4.2.-, 2.4.2.1 | bif:N288_17450 or pcat:Pcatena_11530 or bif:N288_16110 | -
rxn30907_c: 5'-AMP nucleotidase | H2O + IMP <=> Inosine + Phosphate | cytosol | 3.1.3.5, 3.1.3.99 | paea:R70723_02090 or bif:N288_23460 or bih:BIP78_1623 or bif:N288_21100 or ppol:X809_07520 or tco:Theco_3574 or bif:N288_23355 or lyg:C1N55_10655 | -
rxn37600_c: Inosinase | H2O + Inosine <=> HYXN + beta-D-Ribofuranose | cytosol | 3.2.2.1, 3.2.2.2 | bif:N288_15890 or bif:N288_16315 | -
rxn00926_c: Adenine aminohydrolase | H2O + H+ + Adenine <=> NH3 + HYXN | cytosol | 3.5.4.2 | bif:N288_11840 or bif:N288_01725 | -
rxn01358_c: Inosine:Phosphate Alpha-D-Ribosyltransferase | HYXN + Ribose 1-phosphate => Phosphate + Inosine | cytosol | 2.4.2.1, 2.4.2.15 | bif:N288_17450 or pcat:Pcatena_11530 or bif:N288_16110 | -
rxn01985_c: Deoxyinosine:orthophosphate ribosyltransferase | HYXN + deoxyribose-1-phosphate => Deoxyinosine + Phosphate | cytosol | 2.4.2.1, 2.4.2.4 | bif:N288_17450 or pcat:Pcatena_11530 or bif:N288_16110 | -
rxn32969_c: Hypoxanthine Phosphoribosyltransferase | PRPP + HYXN => PPi + H+ + IMP | cytosol | 2.4.2.8 | bif:N288_00430 | -
rxn27686_c: ADENYLOSUCCINATE-SYNTHASE-RXN | GTP + L-Aspartate + IMP => Adenylosuccinate + Phosphate + GDP + 2 H+ | cytosol | 6.3.4.4 | bif:N288_25900 | -
rxn15229_c: Guanosine ribohydrolase | H2O + Guanosine <=> Guanine + beta-D-Ribofuranose | cytosol | 3.2.2.1 | bif:N288_15890 or bif:N288_16315 | -
rxn32386_c: Diphosphate 5-Phospho-Alpha-D-Ribosyltransferase | Guanine + PRPP => GMP + PPi + H+ | cytosol | 2.4.2.22, 2.4.2.7, 2.4.2.8 | bif:N288_18840 or cmed:FE773_03060 or llc:LACR_1265 or bif:N288_00430 or bif:N288_16685 or syf:Synpcc7942_2454 | -
rxn00837_c: Inosine-5'-Phosphate:Nadp+ Oxidoreductase (Aminating) | NADPH + 2 H+ + GMP => IMP + NADP + NH3 | cytosol | 1.6.6.8, 1.7.1.7 | bif:N288_02050 | -
rxn30908_c: 5'-AMP nucleotidase | H2O + GMP <=> Phosphate + Guanosine | cytosol | 3.1.3.5 | paea:R70723_02090 or bif:N288_23460 or bih:BIP78_1623 or bif:N288_21100 or ppol:X809_07520 or tco:Theco_3574 or bif:N288_23355 or lyg:C1N55_10655 | -
rxn32176_c: Guanylate Kinase | ATP + H+ + GMP <=> ADP + GDP | cytosol | 2.7.4.8 | bif:N288_09390 | -
rxn33256_c: Guanine Deaminase | H2O + H+ + Guanine => XAN + NH3 | cytosol | 3.5.4.3 | bif:N288_11835 | -
rxn01446_c: Deoxyguanosine:orthophosphate ribosyltransferase | Guanine + deoxyribose-1-phosphate => Phosphate + Deoxyguanosine | cytosol | 2.4.2.1, 2.4.2.4 | bif:N288_17450 or pcat:Pcatena_11530 or bif:N288_16110 | -
rxn01444_c: ATP:deoxyguanosine 5'-phosphotransferase | ATP + Deoxyguanosine <=> ADP + H+ + dGMP | cytosol | 2.7.1.113 | bif:N288_00120 | -
rxn32378_c: 2'-Deoxyguanosine 5'-monophosphate phosphohydrolase | dGMP + H2O => Deoxyguanosine + Phosphate | cytosol | 3.1.3.5 | paea:R70723_02090 or bif:N288_23460 or bih:BIP78_1623 or bif:N288_21100 or ppol:X809_07520 or tco:Theco_3574 or bif:N288_23355 or lyg:C1N55_10655 | -
rxn01352_c: dGTP triphosphohydrolase | H2O + dGTP <=> Deoxyguanosine + H+ + Triphosphate | cytosol | 3.1.5.1 | csph:CSPHI_08540 | -
rxn32939_c: Dgmp Phosphotransferase | ATP + H+ + dGMP <=> ADP + dGDP | cytosol | 2.7.4.12, 2.7.4.8 | bif:N288_09390 | -
rxn35430_c: dATP:pyruvate O2-phosphotransferase | dGDP + Phosphoenolpyruvate + H+ <=> dGTP + Pyruvate | cytosol | 2.7.1.40 | bif:N288_19630 | -
rxn35442_c: GTP:pyruvate 2-O-phosphotransferase | GDP + Phosphoenolpyruvate + H+ <=> Pyruvate + GTP | cytosol | 2.7.1.40 | bif:N288_19630 | -
rxn35439_c: dATP:pyruvate 2-O-phosphotransferase | dADP + Phosphoenolpyruvate + H+ <=> dATP + Pyruvate | cytosol | 2.7.1.40 | bif:N288_19630 | -
rxn31847_c: Dadp Phosphotransferase | ATP + dADP <=> ADP + dATP | cytosol | 2.7.4.6 | bif:N288_17035 | -
rxn32974_c: 2'-Deoxyguanosine 5'-triphosphate diphosphohydrolase | H2O + dGTP => PPi + 2 H+ + dGMP | cytosol | 3.6.1.-, 3.6.1.19 | ntr:B0W44_04475 or gct:GC56T3_0826 or bif:N288_19310 | -
rxn33383_c: Dgdp Phosphotransferase | ATP + dGDP <=> ADP + dGTP | cytosol | 2.7.4.6 | bif:N288_17035 | -
rxn30429_c: 2'-Deoxyguanosine 5'-diphosphate:oxidized-thioredoxin | GDP + trdrd <=> H2O + dGDP + trdox | cytosol | 1.17.4.1 | bif:N288_17955 or bif:N288_15705 or bif:N288_15710 | -
rxn30428_c: 2'-Deoxyadenosine 5'-diphosphate:oxidized-thioredoxin | ADP + trdrd <=> H2O + dADP + trdox | cytosol | 1.17.4.1 | bif:N288_17955 or bif:N288_15705 or bif:N288_15710 | -
rxn32473_c: Atp:Damp Phosphotransferase | ATP + H+ + dAMP <=> ADP + dADP | cytosol | 2.7.4.11, 2.7.4.3 | bif:N288_00845 | -
rxn30189_c: Purine Nucleoside Phosphorylase | Guanine + Ribose 1-phosphate => Phosphate + Guanosine | cytosol | 2.4.2.1, 2.4.2.15 | bif:N288_17450 or pcat:Pcatena_11530 or bif:N288_16110 | -
rxn37586_c: N-Ribosyladenine Ribohydrolase | H2O + Adenosine <=> Adenine + beta-D-Ribofuranose | cytosol | 3.2.2.1, 3.2.2.7 | bif:N288_15890 or bif:N288_16315 | -
rxn38024_c: ADENPRIBOSYLTRAN-RXN | PRPP + Adenine => PPi + AMP + H+ | cytosol | 2.4.2.7, 2.4.2.8 | bif:N288_18840 or bif:N288_00430 or syf:Synpcc7942_2454 | -
rxn30188_c: Purine Nucleoside Phosphorylase | Phosphate + Adenosine <=> Adenine + Ribose 1-phosphate | cytosol | 2.4.2.1 | bif:N288_17450 or pcat:Pcatena_11530 or bif:N288_16110 | -
rxn01859_c: Deoxyadenosine:orthophosphate ribosyltransferase | Adenine + deoxyribose-1-phosphate => Phosphate + Deoxyadenosine | cytosol | 2.4.2.1 | bif:N288_17450 or pcat:Pcatena_11530 or bif:N288_16110 | -
rxn01508_c: ATP:deoxyadenosine 5'-phosphotransferase | ATP + Deoxyadenosine <=> ADP + H+ + dAMP | cytosol | 2.7.1.76 | bif:N288_00115 | -
rxn33474_c: 2'-Deoxyadenosine 5'-monophosphate phosphohydrolase | dAMP + H2O => Deoxyadenosine + Phosphate | cytosol | 3.1.3.5 | paea:R70723_02090 or bif:N288_23460 or bih:BIP78_1623 or bif:N288_21100 or ppol:X809_07520 or tco:Theco_3574 or bif:N288_23355 or lyg:C1N55_10655 | -
rxn35429_c: Adenylate Cyclase, Nucleus | ATP => cAMP + PPi + H+ | cytosol | 4.6.1.1 | lep:Lepto7376_4199 or dfe:Dfer_1110 or oxy:HCG48_24790 or bof:FQV39_14950 or mtun:MTUNDRAET4_3141 or lbo:LBWT_16550 or mlg:CWB41_11695 or rhz:RHPLAN_69280 or sok:D0B54_20820 or rhz:RHPLAN_22740 or ter:Tery_3412 or oxy:HCG48_15465 or laj:A0128_06180 or lst:LSS_21560 or apm:HIMB5_00008340 or arp:NIES39_E02730 or lep:Lepto7376_1083 or aba:Acid345_2395 or cap:CLDAP_05270 or rga:RGR602_CH00817 or oac:Oscil6304_5106 or sulr:B649_05835 or len:LEP3755_10520 or hhy:Halhy_0664 or sat:SYN_01428 or dba:Dbac_0632 or dwd:DSCW_13720 or lfs:HFV01_24045 | -
rxn35432_c: Adenosine 3',5'-Phosphate 5'-Nucleotidohydrolase, Nucleus | H2O + cAMP => AMP + H+ | cytosol | 3.1.4.17, 3.1.4.53 | bif:N288_05505 or ccoh:SAMEA4530647_0482 or nue:C5F50_10240 | -
rxn35443_c: Guanylate Cyclase, Nucleus | GTP => cGMP + PPi + H+ | cytosol | 4.6.1.1, 4.6.1.2 | lep:Lepto7376_4199 or dfe:Dfer_1110 or oxy:HCG48_24790 or bof:FQV39_14950 or mtun:MTUNDRAET4_3141 or lbo:LBWT_16550 or mlg:CWB41_11695 or rhz:RHPLAN_69280 or sok:D0B54_20820 or rhz:RHPLAN_22740 or ter:Tery_3412 or oxy:HCG48_15465 or laj:A0128_06180 or lst:LSS_21560 or apm:HIMB5_00008340 or arp:NIES39_E02730 or lep:Lepto7376_1083 or aba:Acid345_2395 or cap:CLDAP_05270 or rga:RGR602_CH00817 or oac:Oscil6304_5106 or sulr:B649_05835 or len:LEP3755_10520 or hhy:Halhy_0664 or sat:SYN_01428 or dba:Dbac_0632 or dwd:DSCW_13720 or lfs:HFV01_24045 | -
rxn33490_c: Sulfate Adenylyltransferase | PPi + APS => Sulfate + ATP | cytosol | 2.7.7.4 | bif:N288_13280 or nmv:NITMOv2_0338 or fer:FNB15_04195 or aeh:Mlg_1260 or ror:RORB6_23740 or rpc:RPC_4017 or pgz:C2E15_16770 or bif:N288_11310 or pmob:HG718_01310 | -
rxn19339_c: 2',3'-Cyclic GMP 3'-nucleotidohydrolase | 2',3'-Cyclic GMP + H2O <=> Gp + H+ | cytosol | 3.1.4.16 | bif:N288_08445 or paea:R70723_02090 or bif:N288_23460 or bif:N288_12595 or psor:RSJ16_04590 | -
rxn17765_c: 3'-nucleotidase (GMP) | H2O + Gp => Guanosine + Phosphate | cytosol | 3.1.3.6 | bif:N288_08445 or paea:R70723_02090 or bif:N288_23460 or bif:N288_12595 or psor:RSJ16_04590 | -
rxn19338_c: 2',3'-Cyclic AMP 3'-nucleotidohydrolase | 2',3'-Cyclic AMP + H2O <=> 3'-AMP + H+ | cytosol | 3.1.4.16 | bif:N288_08445 or paea:R70723_02090 or bif:N288_23460 or bif:N288_12595 or psor:RSJ16_04590 | -
rxn17763_c: 3'-Adenosine monophosphate phosphohydrolase | H2O + 3'-AMP => Adenosine + Phosphate | cytosol | 3.1.3.6 | bif:N288_08445 or paea:R70723_02090 or bif:N288_23460 or bif:N288_12595 or psor:RSJ16_04590 | -
rxn38020_c: ADENOSINE-KINASE-RXN | ATP + Adenosine => ADP + AMP + H+ | cytosol | 2.7.1.20, 2.7.1.74 | bif:N288_00115 | -
rxn28560_c: Adp-Ribose Pyrophosphatase | ADPribose + H2O => AMP + 2 H+ + ribose-5-phosphate | cytosol | 3.6.1.-, 3.6.1.13, 3.6.1.21 | bif:N288_03855 or ape:APE_2080.1 or bif:N288_17495 or lacy:A4V08_21470 or bha:BH0812 | -
rxn31973_c: 5'-Nucleotidase | H2O + AMP => Phosphate + Adenosine | cytosol | 3.1.3.5 | paea:R70723_02090 or bif:N288_23460 or bih:BIP78_1623 or bif:N288_21100 or ppol:X809_07520 or tco:Theco_3574 or bif:N288_23355 or lyg:C1N55_10655 | -
rxn38233_c: 3.6.4.9-RXN | H2O + ATP => ADP + Phosphate + H+ | cytosol | 3.6.1.15, 3.6.1.3, 3.6.1.5 | mmet:MCMEM_1083 or gms:SOIL9_02260 or marn:LN42_03245 or saf:SULAZ_1426 or hsd:SD1D_2346 or bif:N288_15315 or ccha:ELD05_01140 or aaxa:NCTC10138_00241 or gan:UMN179_00925 or cbo:CBO1304 or gym:GYMC10_4490 | -
rxn33193_c: Gtp Diphosphokinase | ATP + GTP <=> Guanosine 5'-triphosphate,3'-diphosphate + AMP + 2 H+ | cytosol | 2.7.6.5 | bif:N288_07720 or bif:N288_18835 | -
rxn33412_c: Guanosine-5'-Triphosphate,3'-Diphosphate Pyrophosphatase | H2O + Guanosine 5'-triphosphate,3'-diphosphate => Phosphate + H+ + Guanosine 3',5'-bis(diphosphate) | cytosol | 3.6.1.11, 3.6.1.40 | tid:Thein_0147 or bif:N288_16175 | -
rxn33062_c: Guanosine-3',5'-bis(diphosphate) 3'-pyrophosphohydrolase | Guanosine 3',5'-bis(diphosphate) + H2O => PPi + GDP | cytosol | 3.1.7.2 | bif:N288_18835 | -
rxn27685_c: Adenylokinase | ATP + AMP + H+ <=> 2 ADP | cytosol | 2.7.4.3 | bif:N288_00845 | -
rxn28100_c: Glutamine Ribosylpyrophosphate 5-Phosphate Amidotransferase | H2O + L-Glutamine + PRPP => 5-Phosphoribosylamine + PPi + L-Glutamate + H+ | cytosol | 2.4.2.14 | bif:N288_01695 | -
rxn27916_c: Phosphoribosylglycinamide Synthetase | ATP + Glycine + 5-Phosphoribosylamine => GAR + ADP + Phosphate + H+ | cytosol | 6.3.4.13 | bif:N288_01715 | -
rxn33568_c: GTP diphosphohydrolase (diphosphate-forming) | H2O + GTP => PPi + 2 H+ + GMP | cytosol | 3.6.1.19, 3.6.1.8 | ntr:B0W44_04475 or gct:GC56T3_0826 or bif:N288_19310 or gan:UMN179_00925 | -
rxn05115_c: 5-carboxyamino-1-(5-phospho-D-ribosyl)imidazole carboxymutase | 5'-Phosphoribosyl-4-carboxy-5-aminoimidazole => H+ + 5-phosphoribosyl-5-carboxyaminoimidazole | cytosol | 5.4.99.18 | bif:N288_01660 | -
rxn33573_c: ATP:IDP phosphotransferase | ATP + IDP <=> ADP + ITP | cytosol | 2.7.4.6 | bif:N288_17035 | -
rxn32148_c: Inosine 5'-triphosphate pyrophosphohydrolase | H2O + ITP => PPi + 2 H+ + IMP | cytosol | 3.6.1.-, 3.6.1.19, 3.6.1.8 | ntr:B0W44_04475 or gct:GC56T3_0826 or bif:N288_19310 or gan:UMN179_00925 | -
rxn14393_c: ATP:ADP phosphatransferase | => | several | - | bif:N288_17035 | - Closed in the default model.
rxn33024_c: Gdp Phosphotransferase | ATP + GDP <=> ADP + GTP | cytosol | 2.7.4.6 | bif:N288_17035 | -
rxn02517_c: Atp:Didp Phosphotransferase | dIDP + ATP <=> dITP + ADP | cytosol | 2.7.4.6 | bif:N288_17035 | -
rxn02518_c: 2'-Deoxyinosine-5'-triphosphate pyrophosphohydrolase | dITP + H2O => dIMP + PPi + 2 H+ | cytosol | 3.6.1.-, 3.6.1.19 | ntr:B0W44_04475 or gct:GC56T3_0826 or bif:N288_19310 | -
rxn02103_c: (S)-Ureidoglycolate:NADP+ oxidoreductase | Ureidoglycolate + NADP <=> Oxalurate + NADPH + H+ | cytosol | 1.1.1.154 | bif:N288_22470 or shv:AAT16_12735 | -
rxn02102_c: (S)-Ureidoglycolate:NAD+ oxidoreductase | NAD + Ureidoglycolate <=> Oxalurate + NADH + H+ | cytosol | 1.1.1.154, 1.1.1.350 | bif:N288_22470 or shv:AAT16_12735 | -
rxn35431_c: APS:ATP adenylyltransferase | ATP + APS => Sulfate + H+ + AppppA | cytosol | 2.7.7.53 | noh:G5V57_30255 or thm:CL1_0673 or phc:BBI08_05085 or cef:CE0265 | -
rxn00133_c: P1,P4-Bis(5'-Adenosyl)-Tetraphosphate Adenylohydrolase | AppppA + H2O <=> ATP + AMP + H+ | cytosol | 3.6.1.17, 3.6.1.61 | mhd:Marky_0630 or tsc:TSC_c24030 or nga:Ngar_c34350 | -
rxn35438_c: Bis(5'-Nucleosyl)-Tetraphosphatase (Symmetrical) | H2O + AppppA <=> 2 ADP | cytosol | 3.6.1.41 | afri:E3E15_05235 or bli:BL05112 or hch:HCH_06531 | -
rxn35428_c: ADP:ATP adenylyltransferase | ATP + ADP => Phosphate + H+ + AppppA | cytosol | 2.7.7.53 | noh:G5V57_30255 or thm:CL1_0673 or phc:BBI08_05085 or cef:CE0265 | -
rxn33891_c: ATP Pyrophosphatase | H2O + ATP => PPi + AMP + 2 H+ | cytosol | 3.6.1.8 | gan:UMN179_00925 | -
rxn02020_c: P1,P4-Bis(5'-nucleosyl)-tetraphosphate nucleotidohydrolase | XppppX + H2O => H+ + XMP + XTP | cytosol | 3.6.1.17 | nga:Ngar_c34350 | -
rxn01962_c: XTP pyrophosphohydrolase | XTP + H2O => PPi + 2 H+ + XMP | cytosol | 3.6.1.-, 3.6.1.19, 3.6.1.66 | ntr:B0W44_04475 or gct:GC56T3_0826 or bif:N288_19310 | -
rxn32324_c: Bis(5'-Nucleosyl)-Tetraphosphatase (Asymmetrical) | GppppG + H2O => GTP + H+ + GMP | cytosol | 3.6.1.17 | nga:Ngar_c34350 | -
rxn37546_c: Phosphoribosylaminoimidazole-Succinocarboxamide Synthetase | ATP + L-Aspartate + 5'-Phosphoribosyl-4-carboxy-5-aminoimidazole => ADP + Phosphate + 2 H+ + SAICAR | cytosol | 6.3.2.6 | bif:N288_01675 | -

Genes: bif:N288_11315, bif:N288_13275, nmv:NITMOv2_0338, fer:FNB15_04195, rpc:RPC_4017, pmob:HG718_01310, bif:N288_05200, bif:N288_18840, bif:N288_00430, syf:Synpcc7942_2454, cmed:FE773_03060, llc:LACR_1265, bif:N288_16685, bif:N288_02050, lep:Lepto7376_4199, dfe:Dfer_1110, oxy:HCG48_24790, bof:FQV39_14950, mtun:MTUNDRAET4_3141, lbo:LBWT_16550, mlg:CWB41_11695, rhz:RHPLAN_69280, sok:D0B54_20820, rhz:RHPLAN_22740, ter:Tery_3412, oxy:HCG48_15465, laj:A0128_06180, lst:LSS_21560, apm:HIMB5_00008340, arp:NIES39_E02730, lep:Lepto7376_1083, aba:Acid345_2395, cap:CLDAP_05270, rga:RGR602_CH00817, oac:Oscil6304_5106, sulr:B649_05835, len:LEP3755_10520, hhy:Halhy_0664, sat:SYN_01428, dba:Dbac_0632, dwd:DSCW_13720, lfs:HFV01_24045, bif:N288_19630, bif:N288_01665, bif:N288_13280, aeh:Mlg_1260, ror:RORB6_23740, pgz:C2E15_16770, bif:N288_11310, stai:STAIW_v1c06840, mmil:sm9_1399, net:Neut_2250, mka:MK1600, pgq:FK545_07360, bif:N288_00080, bif:N288_11835, bif:N288_08445, paea:R70723_02090, bif:N288_23460, bif:N288_12595, psor:RSJ16_04590, mhd:Marky_0630, tsc:TSC_c24030, nga:Ngar_c34350, bif:N288_03855, ape:APE_2080.1, bif:N288_17495, lacy:A4V08_21470, bha:BH0812, bih:BIP78_1623, bif:N288_21100, ppol:X809_07520, tco:Theco_3574, bif:N288_23355, lyg:C1N55_10655, bif:N288_15890, bif:N288_16315, bif:N288_25900, bif:N288_01670, mmet:MCMEM_1083, gms:SOIL9_02260, marn:LN42_03245, saf:SULAZ_1426, hsd:SD1D_2346, bif:N288_15315, ccha:ELD05_01140, aaxa:NCTC10138_00241, gan:UMN179_00925, cbo:CBO1304, gym:GYMC10_4490, bif:N288_05505, ccoh:SAMEA4530647_0482, nue:C5F50_10240, bif:N288_07720, bif:N288_18835, bif:N288_00120, bif:N288_11840, bif:N288_01725, bif:N288_00845, bif:N288_17955, bif:N288_15705, bif:N288_15710, bsu:BSU32510, dti:Desti_3921, bce:BC3168, anm:GFC28_2162, bsu:BSU32500, bif:N288_01695, taci:TDSAC_1210, opr:Ocepr_0685, hco:LOKO_01542, tnr:Thena_1233, bif:N288_06275, ntr:B0W44_04475, gct:GC56T3_0826, bif:N288_19310, afri:E3E15_05235, bli:BL05112, hch:HCH_06531, csph:CSPHI_08540, bif:N288_17450, pcat:Pcatena_11530, bif:N288_16110, bif:N288_01715, bif:N288_01705, bif:N288_00115, bif:N288_01660, bif:N288_17035, tid:Thein_0147, bif:N288_16175, bif:N288_22470, shv:AAT16_12735, noh:G5V57_30255, thm:CL1_0673, phc:BBI08_05085, cef:CE0265, bif:N288_09390, bif:N288_01710, bif:N288_01675, bif:N288_01700, clt:CM240_2724